# Metabolic pathways - Pontibacillus chungwhensis (part 2 of 7)
KEGG pathway pchu01100
Organism: Pontibacillus chungwhensis (Prokaryotes > Bacteria > Bacilli > Pontibacillus)
Genes are placed on KEGG's reference pathway by orthology. The organism may not use every step.

Histidine biosynthesis, PRPP => histidine (module M00026, complete in this genome):
(6) D-erythro-1-(Imidazol-4-yl)glycerol 3-phosphate <=> 3-(Imidazol-4-yl)-2-oxopropyl phosphate. D-erythro-1-(Imidazol-4-yl)glycerol 3-phosphate <=> 3-(Imidazol-4-yl)-2-oxopropyl phosphate + H2O (R03457, EC 4.2.1.19). Catalysed by imidazoleglycerol-phosphate dehydratase: hisB (QNI29_17785).
(7) 3-(Imidazol-4-yl)-2-oxopropyl phosphate <=> L-Histidinol phosphate. L-Histidinol phosphate + 2-Oxoglutarate <=> 3-(Imidazol-4-yl)-2-oxopropyl phosphate + L-Glutamate (R03243, EC 2.6.1.9). Catalysed by histidinol-phosphate aminotransferase: hisC (QNI29_11515).
(8) L-Histidinol phosphate <=> L-Histidinol. L-Histidinol phosphate + H2O <=> L-Histidinol + Orthophosphate (R03013, EC 3.1.3.15). Catalysed by histidinol-phosphatase (PHP family): hisJ (QNI29_16025).
(9) L-Histidinol <=> L-Histidinal. L-Histidinol + NAD+ <=> L-Histidinal + NADH + H+ (R03012, EC 1.1.1.23). Catalysed by histidinol dehydrogenase: hisD (QNI29_17790).
(10) L-Histidinal <=> L-Histidine. L-Histidinal + H2O + NAD+ <=> L-Histidine + NADH + H+ (R01163, EC 1.1.1.23). Catalysed by histidinol dehydrogenase: hisD.

Lysine biosynthesis, acetyl-DAP pathway, aspartate => lysine (module M00525, complete in this genome):
(1) L-Aspartate <=> 4-Phospho-L-aspartate. ATP + L-Aspartate <=> ADP + 4-Phospho-L-aspartate (R00480, EC 2.7.2.4). Catalysed by aspartate kinase: dapG (QNI29_10245), QNI29_14100.
(2) 4-Phospho-L-aspartate <=> L-Aspartate 4-semialdehyde. L-Aspartate 4-semialdehyde + Orthophosphate + NADP+ <=> 4-Phospho-L-aspartate + NADPH + H+ (R02291, EC 1.2.1.11). Catalysed by aspartate-semialdehyde dehydrogenase: asd (QNI29_10240).
(3) L-Aspartate 4-semialdehyde <=> (2S,4S)-4-Hydroxy-2,3,4,5-tetrahydrodipicolinate. L-Aspartate 4-semialdehyde + Pyruvate <=> (2S,4S)-4-Hydroxy-2,3,4,5-tetrahydrodipicolinate + H2O (R10147, EC 4.3.3.7). Catalysed by 4-hydroxy-tetrahydrodipicolinate synthase: hpaI (QNI29_07230), dapA (QNI29_10250).
(4) (2S,4S)-4-Hydroxy-2,3,4,5-tetrahydrodipicolinate <=> 2,3,4,5-Tetrahydrodipicolinate. 2,3,4,5-Tetrahydrodipicolinate + NAD+ + H2O <=> (2S,4S)-4-Hydroxy-2,3,4,5-tetrahydrodipicolinate + NADH + H+ (R04198, EC 1.17.1.8). Catalysed by 4-hydroxy-tetrahydrodipicolinate reductase: dapB (QNI29_11440). Alternatively: 2,3,4,5-Tetrahydrodipicolinate + NADP+ + H2O <=> (2S,4S)-4-Hydroxy-2,3,4,5-tetrahydrodipicolinate + NADPH + H+ (R04199, EC 1.17.1.8). Catalysed by 4-hydroxy-tetrahydrodipicolinate reductase: dapB.
(5) 2,3,4,5-Tetrahydrodipicolinate <=> N-Acetyl-L-2-amino-6-oxopimelate. 2,3,4,5-Tetrahydrodipicolinate + Acetyl-CoA + H2O <=> N-Acetyl-L-2-amino-6-oxopimelate + CoA (R04364, EC 2.3.1.89). Catalysed by tetrahydrodipicolinate N-acetyltransferase: dapD (QNI29_09055).
(6) N-Acetyl-L-2-amino-6-oxopimelate <=> N6-Acetyl-LL-2,6-diaminoheptanedioate. N6-Acetyl-LL-2,6-diaminoheptanedioate + 2-Oxoglutarate <=> N-Acetyl-L-2-amino-6-oxopimelate + L-Glutamate (R04467, EC 2.6.1.-). Catalysed by aminotransferase: QNI29_08970.
(7) N6-Acetyl-LL-2,6-diaminoheptanedioate <=> LL-2,6-Diaminoheptanedioate. N6-Acetyl-LL-2,6-diaminoheptanedioate + H2O <=> Acetate + LL-2,6-Diaminoheptanedioate (R02733, EC 3.5.1.47). Catalysed by N-acetyldiaminopimelate deacetylase: QNI29_09060.
(8) LL-2,6-Diaminoheptanedioate <=> meso-2,6-Diaminoheptanedioate (R02735, EC 5.1.1.7). Catalysed by diaminopimelate epimerase: dapF (QNI29_08185).
(9) meso-2,6-Diaminoheptanedioate <=> L-Lysine. meso-2,6-Diaminoheptanedioate <=> L-Lysine + CO2 (R00451, EC 4.1.1.20). Catalysed by diaminopimelate decarboxylase: lysA (QNI29_05690), lysA (QNI29_11860).

Riboflavin biosynthesis, plants and bacteria, GTP => riboflavin/FMN/FAD (module M00125, complete in this genome):
(1) GTP <=> 2,5-Diamino-6-(5-phospho-D-ribosylamino)pyrimidin-4(3H)-one. GTP + 4 H2O <=> Formate + 2,5-Diamino-6-(5-phospho-D-ribosylamino)pyrimidin-4(3H)-one + 2 Orthophosphate (R00425, EC 3.5.4.25). Catalysed by 3,4-dihydroxy 2-butanone 4-phosphate synthase / GTP cyclohydrolase II: QNI29_19960.
(2) 2,5-Diamino-6-(5-phospho-D-ribosylamino)pyrimidin-4(3H)-one <=> 5-Amino-6-(5'-phosphoribosylamino)uracil. 2,5-Diamino-6-(5-phospho-D-ribosylamino)pyrimidin-4(3H)-one + H2O <=> 5-Amino-6-(5'-phosphoribosylamino)uracil + Ammonia (R03459, EC 3.5.4.26). Catalysed by diaminohydroxyphosphoribosylaminopyrimidine deaminase / 5-amino-6-(5-phosphoribosylamino)uracil reductase: ribD (QNI29_19970).
(3) 5-Amino-6-(5'-phosphoribosylamino)uracil <=> 5-Amino-6-(5'-phospho-D-ribitylamino)uracil. 5-Amino-6-(5'-phospho-D-ribitylamino)uracil + NADP+ <=> 5-Amino-6-(5'-phosphoribosylamino)uracil + NADPH + H+ (R03458, EC 1.1.1.193). Catalysed by diaminohydroxyphosphoribosylaminopyrimidine deaminase / 5-amino-6-(5-phosphoribosylamino)uracil reductase: ribD.
(4) 5-Amino-6-(5'-phospho-D-ribitylamino)uracil <=> 5-Amino-6-(1-D-ribitylamino)uracil. 5-Amino-6-(5'-phospho-D-ribitylamino)uracil + H2O <=> 5-Amino-6-(1-D-ribitylamino)uracil + Orthophosphate (R07280, EC 3.1.3.104). Catalysed by 5-amino-6-(5-phospho-D-ribitylamino)uracil phosphatase: QNI29_04905, QNI29_20520.
(5) New starting compound: D-Ribulose 5-phosphate <=> L-3,4-Dihydroxybutan-2-one 4-phosphate. D-Ribulose 5-phosphate <=> L-3,4-Dihydroxybutan-2-one 4-phosphate + Formate (R07281, EC 4.1.99.12). Catalysed by 3,4-dihydroxy 2-butanone 4-phosphate synthase / GTP cyclohydrolase II: QNI29_19960.
(6) 5-Amino-6-(1-D-ribitylamino)uracil + L-3,4-Dihydroxybutan-2-one 4-phosphate <=> 6,7-Dimethyl-8-(D-ribityl)lumazine. 5-Amino-6-(1-D-ribitylamino)uracil + L-3,4-Dihydroxybutan-2-one 4-phosphate <=> 6,7-Dimethyl-8-(D-ribityl)lumazine + 2 H2O + Orthophosphate (R04457, EC 2.5.1.78). Catalysed by 6,7-dimethyl-8-ribityllumazine synthase: ribE (QNI29_19955).
(7) 6,7-Dimethyl-8-(D-ribityl)lumazine <=> Riboflavin. 2 6,7-Dimethyl-8-(D-ribityl)lumazine <=> Riboflavin + 5-Amino-6-(1-D-ribitylamino)uracil (R00066, EC 2.5.1.9). Catalysed by riboflavin synthase: ribE (QNI29_19965).
(8) Riboflavin <=> FMN. ATP + Riboflavin <=> ADP + FMN (R00549, EC 2.7.1.26). Catalysed by riboflavin kinase / FMN adenylyltransferase: ribF (QNI29_10200).
(9) FMN <=> FAD. ATP + FMN <=> Diphosphate + FAD (R00161, EC 2.7.7.2). Catalysed by riboflavin kinase / FMN adenylyltransferase: ribF.

Gluconeogenesis, oxaloacetate => fructose-6P (module M00003, complete in this genome):
(1) Oxaloacetate <=> Phosphoenolpyruvate. ATP + Oxaloacetate <=> ADP + Phosphoenolpyruvate + CO2 (R00341, EC 4.1.1.49). Catalysed by phosphoenolpyruvate carboxykinase (ATP): pckA (QNI29_16430).
(2) Phosphoenolpyruvate <=> 2-Phospho-D-glycerate. Reaction R00658 (eno), as in step 9 of module M00001.
(3) 2-Phospho-D-glycerate <=> 3-Phospho-D-glycerate. Reaction R01518 (QNI29_05915, QNI29_08050, gpmI), as in step 8 of module M00001.
(4) 3-Phospho-D-glycerate <=> 3-Phospho-D-glyceroyl phosphate. Reaction R01512 (QNI29_17670), as in step 7 of module M00001.
(5) 3-Phospho-D-glyceroyl phosphate <=> D-Glyceraldehyde 3-phosphate. Reaction R01061 (gap, QNI29_15750), as in step 6 of module M00001. Alternatively: Reaction R01063 (QNI29_15750), as in step 6 of module M00001.
(6) D-Glyceraldehyde 3-phosphate <=> Glycerone phosphate. Reaction R01015 (tpiA), as in step 5 of module M00001.
(7) Glycerone phosphate + D-Glyceraldehyde 3-phosphate <=> D-Fructose 1,6-bisphosphate. Reaction R01068 (QNI29_01880, fba), as in step 4 of module M00001.
(8) D-Fructose 1,6-bisphosphate <=> D-Fructose 6-phosphate. D-Fructose 1,6-bisphosphate + H2O <=> D-Fructose 6-phosphate + Orthophosphate (R00762, EC 3.1.3.11). Catalysed by fructose-1,6-bisphosphatase II: glpX (QNI29_16995), glpX (QNI29_19570); fructose-1,6-bisphosphatase III: QNI29_01710.

Menaquinone biosynthesis, chorismate (+ polyprenyl-PP) => menaquinol (module M00116, complete in this genome):
(1) Chorismate <=> Isochorismate (R01717, EC 5.4.4.2). Catalysed by menaquinone-specific isochorismate synthase: QNI29_16710.
(2) Isochorismate <=> 2-Succinyl-5-enolpyruvyl-6-hydroxy-3-cyclohexene-1-carboxylate. Isochorismate + 2-Oxoglutarate <=> 2-Succinyl-5-enolpyruvyl-6-hydroxy-3-cyclohexene-1-carboxylate + CO2 (R08165, EC 2.2.1.9). Catalysed by 2-succinyl-5-enolpyruvyl-6-hydroxy-3-cyclohexene-1-carboxylate synthase: menD (QNI29_16705).
(3) 2-Succinyl-5-enolpyruvyl-6-hydroxy-3-cyclohexene-1-carboxylate <=> (1R,6R)-6-Hydroxy-2-succinylcyclohexa-2,4-diene-1-carboxylate. 2-Succinyl-5-enolpyruvyl-6-hydroxy-3-cyclohexene-1-carboxylate <=> (1R,6R)-6-Hydroxy-2-succinylcyclohexa-2,4-diene-1-carboxylate + Pyruvate (R08166, EC 4.2.99.20). Catalysed by 2-succinyl-6-hydroxy-2,4-cyclohexadiene-1-carboxylate synthase: menH (QNI29_16700).
(4) (1R,6R)-6-Hydroxy-2-succinylcyclohexa-2,4-diene-1-carboxylate <=> 2-Succinylbenzoate. 2-Succinylbenzoate + H2O <=> (1R,6R)-6-Hydroxy-2-succinylcyclohexa-2,4-diene-1-carboxylate (R04031, EC 4.2.1.113). Catalysed by o-succinylbenzoate synthase: menC (QNI29_16685).
(5) 2-Succinylbenzoate <=> 2-Succinylbenzoyl-CoA. ATP + 2-Succinylbenzoate + CoA <=> AMP + Diphosphate + 2-Succinylbenzoyl-CoA (R04030, EC 6.2.1.26). Catalysed by o-succinylbenzoate---CoA ligase: QNI29_16690.
(6) 2-Succinylbenzoyl-CoA <=> 1,4-Dihydroxy-2-naphthoyl-CoA. 2-Succinylbenzoyl-CoA <=> 1,4-Dihydroxy-2-naphthoyl-CoA + H2O (R07263, EC 4.1.3.36). Catalysed by naphthoate synthase: menB (QNI29_16695).
(7) 1,4-Dihydroxy-2-naphthoyl-CoA <=> 1,4-Dihydroxy-2-naphthoate. 1,4-Dihydroxy-2-naphthoyl-CoA + H2O <=> 1,4-Dihydroxy-2-naphthoate + CoA (R07262, EC 3.1.2.28). Catalysed by 1,4-dihydroxy-2-naphthoyl-CoA hydrolase: QNI29_16740.
(8) 1,4-Dihydroxy-2-naphthoate + all-trans-Polyprenyl diphosphate <=> Demethylmenaquinol. all-trans-Polyprenyl diphosphate + 1,4-Dihydroxy-2-naphthoate <=> Demethylmenaquinol + Diphosphate + CO2 (R10757, EC 2.5.1.74). Catalysed by 1,4-dihydroxy-2-naphthoate polyprenyltransferase: QNI29_16715.
(9) Demethylmenaquinol <=> Menaquinol. Demethylmenaquinol + S-Adenosyl-L-methionine <=> Menaquinol + S-Adenosyl-L-homocysteine (R09736, EC 2.1.1.163). Catalysed by demethylmenaquinone methyltransferase / 2-methoxy-6-polyprenyl-1,4-benzoquinol methylase: QNI29_11550.

C5 isoprenoid biosynthesis, non-mevalonate pathway (module M00096, complete in this genome):
(1) D-Glyceraldehyde 3-phosphate + Pyruvate <=> 1-Deoxy-D-xylulose 5-phosphate. Pyruvate + D-Glyceraldehyde 3-phosphate <=> 1-Deoxy-D-xylulose 5-phosphate + CO2 (R05636, EC 2.2.1.7). Catalysed by 1-deoxy-D-xylulose-5-phosphate synthase: dxs (QNI29_14135).
(2) 1-Deoxy-D-xylulose 5-phosphate <=> 2-C-Methyl-D-erythritol 4-phosphate. 2-C-Methyl-D-erythritol 4-phosphate + NADP+ <=> 1-Deoxy-D-xylulose 5-phosphate + NADPH + H+ (R05688, EC 1.1.1.267). Catalysed by 1-deoxy-D-xylulose-5-phosphate reductoisomerase: dxr (QNI29_10140).
(3) 2-C-Methyl-D-erythritol 4-phosphate <=> 4-(Cytidine 5'-diphospho)-2-C-methyl-D-erythritol. 2-C-Methyl-D-erythritol 4-phosphate + CTP <=> 4-(Cytidine 5'-diphospho)-2-C-methyl-D-erythritol + Diphosphate (R05633, EC 2.7.7.60). Catalysed by 2-C-methyl-D-erythritol 4-phosphate cytidylyltransferase / 2-C-methyl-D-erythritol 2,4-cyclodiphosphate synthase: QNI29_00610.
(4) 4-(Cytidine 5'-diphospho)-2-C-methyl-D-erythritol <=> 2-Phospho-4-(cytidine 5'-diphospho)-2-C-methyl-D-erythritol. 4-(Cytidine 5'-diphospho)-2-C-methyl-D-erythritol + ATP <=> 2-Phospho-4-(cytidine 5'-diphospho)-2-C-methyl-D-erythritol + ADP (R05634, EC 2.7.1.148). Catalysed by 4-diphosphocytidyl-2-C-methyl-D-erythritol kinase: ispE (QNI29_00325).
(5) 2-Phospho-4-(cytidine 5'-diphospho)-2-C-methyl-D-erythritol <=> 2-C-Methyl-D-erythritol 2,4-cyclodiphosphate. 2-Phospho-4-(cytidine 5'-diphospho)-2-C-methyl-D-erythritol <=> 2-C-Methyl-D-erythritol 2,4-cyclodiphosphate + CMP (R05637, EC 4.6.1.12). Catalysed by 2-C-methyl-D-erythritol 4-phosphate cytidylyltransferase / 2-C-methyl-D-erythritol 2,4-cyclodiphosphate synthase: QNI29_00610.
(6) 2-C-Methyl-D-erythritol 2,4-cyclodiphosphate <=> 1-Hydroxy-2-methyl-2-butenyl 4-diphosphate. 2-C-Methyl-D-erythritol 2,4-cyclodiphosphate + 2 Reduced ferredoxin <=> 1-Hydroxy-2-methyl-2-butenyl 4-diphosphate + H2O + 2 Oxidized ferredoxin (R08689, EC 1.17.7.1). Catalysed by (E)-4-hydroxy-3-methylbut-2-enyl-diphosphate synthase: ispG (QNI29_14585). Alternatively: 1-Hydroxy-2-methyl-2-butenyl 4-diphosphate + H2O + Oxidized flavodoxin <=> 2-C-Methyl-D-erythritol 2,4-cyclodiphosphate + Reduced flavodoxin (R10859, EC 1.17.7.3). Catalysed by (E)-4-hydroxy-3-methylbut-2-enyl-diphosphate synthase: ispG.
(7) 1-Hydroxy-2-methyl-2-butenyl 4-diphosphate <=> Isopentenyl diphosphate. 1-Hydroxy-2-methyl-2-butenyl 4-diphosphate + 2 Reduced ferredoxin + 2 H+ <=> Isopentenyl diphosphate + 2 Oxidized ferredoxin + H2O (R05884, EC 1.17.7.4). Catalysed by 4-hydroxy-3-methylbut-2-en-1-yl diphosphate reductase: QNI29_14615.
(8) Isopentenyl diphosphate <=> Dimethylallyl diphosphate (R01123, EC 5.3.3.2). Catalysed by isopentenyl-diphosphate Delta-isomerase: fni (QNI29_11620).

Heme biosynthesis, bacteria, glutamyl-tRNA => coproporphyrin III => heme (module M00926, complete in this genome):
(1) L-Glutamyl-tRNA(Glu) <=> (S)-4-Amino-5-oxopentanoate. L-Glutamyl-tRNA(Glu) + NADPH + H+ <=> (S)-4-Amino-5-oxopentanoate + tRNA(Glu) + NADP+ (R04109, EC 1.2.1.70). Catalysed by glutamyl-tRNA reductase: hemA (QNI29_15410).
(2) (S)-4-Amino-5-oxopentanoate <=> 5-Aminolevulinate. 5-Aminolevulinate <=> (S)-4-Amino-5-oxopentanoate (R02272, EC 5.4.3.8). Catalysed by glutamate-1-semialdehyde 2,1-aminomutase: QNI29_03120, hemL (QNI29_15385).
(3) 5-Aminolevulinate <=> Porphobilinogen. 2 5-Aminolevulinate <=> Porphobilinogen + 2 H2O (R00036, EC 4.2.1.24). Catalysed by porphobilinogen synthase: hemB (QNI29_15390).
(4) Porphobilinogen <=> Hydroxymethylbilane. 4 Porphobilinogen + H2O <=> Hydroxymethylbilane + 4 Ammonia (R00084, EC 2.5.1.61). Catalysed by hydroxymethylbilane synthase: hemC (QNI29_15400).
(5) Hydroxymethylbilane <=> Uroporphyrinogen III. Hydroxymethylbilane <=> Uroporphyrinogen III + H2O (R03165, EC 4.2.1.75). Catalysed by uroporphyrinogen-III synthase: QNI29_15395.
(6) Uroporphyrinogen III <=> Coproporphyrinogen III. Uroporphyrinogen III <=> Coproporphyrinogen III + 4 CO2 (R03197, EC 4.1.1.37). Catalysed by uroporphyrinogen decarboxylase: hemE (QNI29_04595).
(7) Coproporphyrinogen III <=> Coproporphyrin III. Coproporphyrinogen III + 3 Oxygen <=> Coproporphyrin III + 3 Hydrogen peroxide (R04178, EC 1.3.3.15). Catalysed by protoporphyrinogen/coproporphyrinogen III oxidase: hemY (QNI29_04605).
(8) Coproporphyrin III <=> Fe-coproporphyrin III. Fe-coproporphyrin III + 2 H+ <=> Coproporphyrin III + Fe2+ (R11329, EC 4.99.1.9). Catalysed by protoporphyrin/coproporphyrin ferrochelatase: hemH (QNI29_04600).
(9) Fe-coproporphyrin III <=> Heme. Fe-coproporphyrin III + 2 Hydrogen peroxide <=> Heme + 2 CO2 + 4 H2O (R11522, EC 1.3.98.5). Catalysed by hydrogen peroxide-dependent heme synthase: QNI29_19720.

Deoxyribonucleotide biosynthesis, ADP/GDP/CDP/UDP => dATP/dGTP/dCTP/dUTP (module M00053, complete in this genome):
(1) ADP <=> dADP. dADP + Thioredoxin disulfide + H2O <=> Thioredoxin + ADP (R02017, EC 1.17.4.1). Catalysed by ribonucleoside-diphosphate reductase alpha chain: QNI29_04095, QNI29_14275; ribonucleoside-diphosphate reductase beta chain: QNI29_04100.
(2) dADP <=> dATP. ATP + dADP <=> ADP + dATP (R01137, EC 2.7.4.6). Catalysed by nucleoside-diphosphate kinase: ndk (QNI29_11540).
(3) New starting compound: GDP <=> dGDP. dGDP + Thioredoxin disulfide + H2O <=> GDP + Thioredoxin (R02019, EC 1.17.4.1). Catalysed by ribonucleoside-diphosphate reductase alpha chain: QNI29_04095, QNI29_14275; ribonucleoside-diphosphate reductase beta chain: QNI29_04100.
(4) dGDP <=> dGTP. ATP + dGDP <=> ADP + dGTP (R01857, EC 2.7.4.6). Catalysed by nucleoside-diphosphate kinase: ndk.
(5) New starting compound: CDP <=> dCDP. dCDP + Thioredoxin disulfide + H2O <=> Thioredoxin + CDP (R02024, EC 1.17.4.1). Catalysed by ribonucleoside-diphosphate reductase alpha chain: QNI29_04095, QNI29_14275; ribonucleoside-diphosphate reductase beta chain: QNI29_04100.
(6) dCDP <=> dCTP. ATP + dCDP <=> ADP + dCTP (R02326, EC 2.7.4.6). Catalysed by nucleoside-diphosphate kinase: ndk.
(7) New starting compound: UDP <=> dUDP. dUDP + Thioredoxin disulfide + H2O <=> Thioredoxin + UDP (R02018, EC 1.17.4.1). Catalysed by ribonucleoside-diphosphate reductase alpha chain: QNI29_04095, QNI29_14275; ribonucleoside-diphosphate reductase beta chain: QNI29_04100.
(8) dUDP <=> dUTP. ATP + dUDP <=> ADP + dUTP (R02331, EC 2.7.4.6). Catalysed by nucleoside-diphosphate kinase: ndk.

PreQ1 biosynthesis, GTP => 7-Aminomethyl-7-deazaguanine (module M00988, complete in this genome):
(1) GTP <=> Formamidopyrimidine nucleoside triphosphate. GTP + H2O <=> Formamidopyrimidine nucleoside triphosphate (R00428, EC 3.5.4.16). Catalysed by GTP cyclohydrolase IB: folE2 (QNI29_10600).
(2) Formamidopyrimidine nucleoside triphosphate <=> 2,5-Diaminopyrimidine nucleoside triphosphate. Formamidopyrimidine nucleoside triphosphate + H2O <=> 2,5-Diaminopyrimidine nucleoside triphosphate + Formate (R05046, EC 3.5.4.16). Catalysed by GTP cyclohydrolase IB: folE2.
(3) 2,5-Diaminopyrimidine nucleoside triphosphate <=> 2,5-Diamino-6-(5'-triphosphoryl-3',4'-trihydroxy-2'-oxopentyl)-amino-4-oxopyrimidine (R05048, EC 3.5.4.16). Catalysed by GTP cyclohydrolase IB: folE2.
(4) 2,5-Diamino-6-(5'-triphosphoryl-3',4'-trihydroxy-2'-oxopentyl)-amino-4-oxopyrimidine <=> 7,8-Dihydroneopterin 3'-triphosphate. 7,8-Dihydroneopterin 3'-triphosphate + H2O <=> 2,5-Diamino-6-(5'-triphosphoryl-3',4'-trihydroxy-2'-oxopentyl)-amino-4-oxopyrimidine (R04639, EC 3.5.4.16). Catalysed by GTP cyclohydrolase IB: folE2.
(5) 7,8-Dihydroneopterin 3'-triphosphate <=> 6-Carboxy-5,6,7,8-tetrahydropterin. 7,8-Dihydroneopterin 3'-triphosphate + H2O <=> 6-Carboxy-5,6,7,8-tetrahydropterin + Acetaldehyde + Triphosphate (R09959, EC 4.1.2.50). Catalysed by 6-pyruvoyltetrahydropterin/6-carboxytetrahydropterin synthase: queD (QNI29_02790).
(6) 6-Carboxy-5,6,7,8-tetrahydropterin <=> 7-Carboxy-7-carbaguanine. 6-Carboxy-5,6,7,8-tetrahydropterin <=> 7-Carboxy-7-carbaguanine + Ammonia (R10002, EC 4.3.99.3). Catalysed by 7-carboxy-7-deazaguanine synthase: queE (QNI29_02795).
(7) 7-Carboxy-7-carbaguanine <=> 7-Cyano-7-carbaguanine. 2 ATP + Ammonia + 7-Carboxy-7-carbaguanine <=> 2 AMP + 2 Diphosphate + 7-Cyano-7-carbaguanine (R09978, EC 6.3.4.20). Catalysed by 7-cyano-7-deazaguanine synthase: queC (QNI29_02785).
(8) 7-Cyano-7-carbaguanine <=> 7-Aminomethyl-7-carbaguanine. 7-Aminomethyl-7-carbaguanine + 2 NADP+ <=> 7-Cyano-7-carbaguanine + 2 NADPH + 2 H+ (R07605, EC 1.7.1.13). Catalysed by 7-cyano-7-deazaguanine reductase: queF (QNI29_00120).

Shikimate pathway, phosphoenolpyruvate + erythrose-4P => chorismate (module M00022, complete in this genome):
(1) Phosphoenolpyruvate + D-Erythrose 4-phosphate <=> 2-Dehydro-3-deoxy-D-arabino-heptonate 7-phosphate. Phosphoenolpyruvate + D-Erythrose 4-phosphate + H2O <=> 2-Dehydro-3-deoxy-D-arabino-heptonate 7-phosphate + Orthophosphate (R01826, EC 2.5.1.54). Catalysed by 3-deoxy-7-phosphoheptulonate synthase / chorismate mutase: QNI29_16105.
(2) 2-Dehydro-3-deoxy-D-arabino-heptonate 7-phosphate <=> 3-Dehydroquinate. 2-Dehydro-3-deoxy-D-arabino-heptonate 7-phosphate <=> 3-Dehydroquinate + Orthophosphate (R03083, EC 4.2.3.4). Catalysed by 3-dehydroquinate synthase: aroB (QNI29_11525).
(3) 3-Dehydroquinate <=> 3-Dehydroshikimate. 3-Dehydroquinate <=> 3-Dehydroshikimate + H2O (R03084, EC 4.2.1.10). Catalysed by 3-dehydroquinate dehydratase II: aroQ (QNI29_14240).
(4) 3-Dehydroshikimate <=> Shikimate. Shikimate + NADP+ <=> 3-Dehydroshikimate + NADPH + H+ (R02413, EC 1.1.1.25). Catalysed by shikimate dehydrogenase: aroE (QNI29_14865).
(5) Shikimate <=> Shikimate 3-phosphate. ATP + Shikimate <=> ADP + Shikimate 3-phosphate (R02412, EC 2.7.1.71). Catalysed by shikimate kinase: QNI29_14320.
(6) Shikimate 3-phosphate <=> 5-O-(1-Carboxyvinyl)-3-phosphoshikimate. Phosphoenolpyruvate + Shikimate 3-phosphate <=> Orthophosphate + 5-O-(1-Carboxyvinyl)-3-phosphoshikimate (R03460, EC 2.5.1.19). Catalysed by 3-phosphoshikimate 1-carboxyvinyltransferase: aroA (QNI29_11505).
(7) 5-O-(1-Carboxyvinyl)-3-phosphoshikimate <=> Chorismate. 5-O-(1-Carboxyvinyl)-3-phosphoshikimate <=> Chorismate + Orthophosphate (R01714, EC 4.2.3.5). Catalysed by chorismate synthase: aroC (QNI29_11530).

UDP-MurNAc biosynthesis, Fru-6P => UDP-MurNAc (module M00995, complete in this genome):
(1) D-Fructose 6-phosphate <=> D-Glucosamine 6-phosphate. L-Glutamine + D-Fructose 6-phosphate <=> L-Glutamate + D-Glucosamine 6-phosphate (R00768, EC 2.6.1.16). Catalysed by glutamine---fructose-6-phosphate transaminase (isomerizing): glmS (QNI29_01060), glmS (QNI29_07000).
(2) D-Glucosamine 6-phosphate <=> alpha-D-Glucosamine 1-phosphate. alpha-D-Glucosamine 1-phosphate <=> D-Glucosamine 6-phosphate (R02060, EC 5.4.2.10). Catalysed by phosphoglucosamine mutase: glmM (QNI29_01055).
(3) alpha-D-Glucosamine 1-phosphate <=> N-Acetyl-alpha-D-glucosamine 1-phosphate. Acetyl-CoA + alpha-D-Glucosamine 1-phosphate <=> CoA + N-Acetyl-alpha-D-glucosamine 1-phosphate (R05332, EC 2.3.1.157). Catalysed by bifunctional UDP-N-acetylglucosamine pyrophosphorylase / glucosamine-1-phosphate N-acetyltransferase: glmU (QNI29_00340), QNI29_07010.
(4) N-Acetyl-alpha-D-glucosamine 1-phosphate <=> UDP-N-acetyl-alpha-D-glucosamine. UTP + N-Acetyl-alpha-D-glucosamine 1-phosphate <=> Diphosphate + UDP-N-acetyl-alpha-D-glucosamine (R00416, EC 2.7.7.23). Catalysed by bifunctional UDP-N-acetylglucosamine pyrophosphorylase / glucosamine-1-phosphate N-acetyltransferase: glmU, QNI29_07010.
(5) UDP-N-acetyl-alpha-D-glucosamine <=> UDP-N-acetyl-3-(1-carboxyvinyl)-D-glucosamine. Phosphoenolpyruvate + UDP-N-acetyl-alpha-D-glucosamine <=> UDP-N-acetyl-3-(1-carboxyvinyl)-D-glucosamine + Orthophosphate (R00660, EC 2.5.1.7). Catalysed by UDP-N-acetylglucosamine 1-carboxyvinyltransferase: murA (QNI29_19385), QNI29_19575.
(6) UDP-N-acetyl-3-(1-carboxyvinyl)-D-glucosamine <=> UDP-N-acetylmuramate. UDP-N-acetylmuramate + NAD+ <=> UDP-N-acetyl-3-(1-carboxyvinyl)-D-glucosamine + NADH + H+ (R03191, EC 1.3.1.98). Catalysed by UDP-N-acetylmuramate dehydrogenase: murB (QNI29_07290). Alternatively: UDP-N-acetylmuramate + NADP+ <=> UDP-N-acetyl-3-(1-carboxyvinyl)-D-glucosamine + NADPH + H+ (R03192, EC 1.3.1.98). Catalysed by UDP-N-acetylmuramate dehydrogenase: murB.

Glyoxylate cycle (module M00012, complete in this genome):
(1) Acetyl-CoA + Oxaloacetate <=> Citrate. Reaction R00351 (citZ), as in step 1 of module M00009.
(2) Citrate <=> cis-Aconitate. Reaction R01325 (acnA), as in step 2 of module M00009.
(3) cis-Aconitate <=> Isocitrate. Reaction R01900 (acnA), as in step 2 of module M00009.
(4) Isocitrate <=> Glyoxylate. Isocitrate <=> Succinate + Glyoxylate (R00479, EC 4.1.3.1). Catalysed by isocitrate/methylisocitrate lyase: aceA (QNI29_01740).
(5) Acetyl-CoA + Glyoxylate <=> (S)-Malate. (S)-Malate + CoA <=> Acetyl-CoA + H2O + Glyoxylate (R00472, EC 2.3.3.9). Catalysed by malate synthase: aceB (QNI29_01745).
(6) (S)-Malate <=> Oxaloacetate. Reaction R00342 (mdh), as in step 10 of module M00009.

Threonine biosynthesis, aspartate => homoserine => threonine (module M00018, complete in this genome):
(1) L-Aspartate <=> 4-Phospho-L-aspartate. Reaction R00480 (dapG, QNI29_14100), as in step 1 of module M00525.
(2) 4-Phospho-L-aspartate <=> L-Aspartate 4-semialdehyde. Reaction R02291 (asd), as in step 2 of module M00525.
(3) L-Aspartate 4-semialdehyde <=> L-Homoserine. L-Homoserine + NAD+ <=> L-Aspartate 4-semialdehyde + NADH + H+ (R01773, EC 1.1.1.3). Catalysed by homoserine dehydrogenase: QNI29_05130, QNI29_12340. Alternatively: L-Homoserine + NADP+ <=> L-Aspartate 4-semialdehyde + NADPH + H+ (R01775, EC 1.1.1.3). Catalysed by homoserine dehydrogenase: QNI29_05130, QNI29_12340.
(4) L-Homoserine <=> O-Phospho-L-homoserine. ATP + L-Homoserine <=> ADP + O-Phospho-L-homoserine (R01771, EC 2.7.1.39). Catalysed by homoserine kinase: thrB (QNI29_05140).
(5) O-Phospho-L-homoserine <=> L-Threonine. O-Phospho-L-homoserine + H2O <=> L-Threonine + Orthophosphate (R01466, EC 4.2.3.1). Catalysed by threonine synthase: thrC (QNI29_05135).

Cysteine biosynthesis, methionine => cysteine (module M00609, complete in this genome):
(1) L-Methionine <=> S-Adenosyl-L-methionine. Orthophosphate + Diphosphate + S-Adenosyl-L-methionine <=> ATP + L-Methionine + H2O (R00177, EC 2.5.1.6). Catalysed by S-adenosylmethionine synthetase: metK (QNI29_16425).
(2) S-Adenosyl-L-methionine <=> S-Adenosyl-L-homocysteine (R10404, EC 2.1.1.-). Catalysed by putative AdoMet-dependent methyltransferase: QNI29_02070.
(3) S-Adenosyl-L-homocysteine <=> S-Ribosyl-L-homocysteine. S-Adenosyl-L-homocysteine + H2O <=> S-Ribosyl-L-homocysteine + Adenine (R00194, EC 3.2.2.9). Catalysed by adenosylhomocysteine nucleosidase: QNI29_07485, QNI29_08020, QNI29_13675, mtnN (QNI29_14930).
(4) S-Ribosyl-L-homocysteine <=> L-Homocysteine. S-Ribosyl-L-homocysteine <=> (S)-4,5-Dihydroxypentane-2,3-dione + L-Homocysteine (R01291, EC 4.4.1.21). Catalysed by S-ribosylhomocysteine lyase: QNI29_02075.
(5) L-Homocysteine <=> L-Cystathionine. O-Acetyl-L-serine + L-Homocysteine <=> L-Cystathionine + Acetate (R10305, EC 2.5.1.134). Catalysed by cystathionine beta-synthase (O-acetyl-L-serine): QNI29_02080.
(6) L-Cystathionine <=> L-Cysteine. L-Cystathionine + H2O <=> L-Cysteine + Ammonia + 2-Oxobutanoate (R01001, EC 4.4.1.1). Catalysed by cystathionine gamma-lyase / homocysteine desulfhydrase: QNI29_02085.

Guanine ribonucleotide biosynthesis, IMP => GDP,GTP (module M00050, complete in this genome):
(1) IMP <=> Xanthosine 5'-phosphate. IMP + NAD+ + H2O <=> Xanthosine 5'-phosphate + NADH + H+ (R01130, EC 1.1.1.205). Catalysed by IMP dehydrogenase: guaB (QNI29_00050).
(2) Xanthosine 5'-phosphate <=> GMP. ATP + Xanthosine 5'-phosphate + Ammonia <=> AMP + Diphosphate + GMP (R01230, EC 6.3.5.2). Catalysed by GMP synthase (glutamine-hydrolysing): guaA (QNI29_01910). Alternatively: ATP + Xanthosine 5'-phosphate + L-Glutamine + H2O <=> AMP + Diphosphate + GMP + L-Glutamate (R01231, EC 6.3.5.2). Catalysed by GMP synthase (glutamine-hydrolysing): guaA.
(3) GMP <=> GDP. ATP + GMP <=> ADP + GDP (R00332, EC 2.7.4.8). Catalysed by guanylate kinase: gmk (QNI29_09690).
(4) GDP <=> GTP. ATP + GDP <=> ADP + GTP (R00330, EC 2.7.4.6). Catalysed by nucleoside-diphosphate kinase: ndk.

Pyrimidine ribonucleotide biosynthesis, UMP => UDP/UTP,CDP/CTP (module M00052, complete in this genome):
(1) UMP <=> UDP. ATP + UMP <=> ADP + UDP (R00158, EC 2.7.4.22). Catalysed by uridylate kinase: pyrH (QNI29_10120).
(2) UDP <=> UTP. ATP + UDP <=> ADP + UTP (R00156, EC 2.7.4.6). Catalysed by nucleoside-diphosphate kinase: ndk.
(3) UTP <=> CTP. ATP + UTP + Ammonia <=> ADP + Orthophosphate + CTP (R00571, EC 6.3.4.2). Catalysed by CTP synthase: QNI29_19600. Alternatively: ATP + UTP + L-Glutamine + H2O <=> ADP + Orthophosphate + CTP + L-Glutamate (R00573, EC 6.3.4.2). Catalysed by CTP synthase: QNI29_19600.
(4) CTP <=> CDP. ATP + CDP <=> ADP + CTP (R00570, EC 2.7.4.6). Catalysed by nucleoside-diphosphate kinase: ndk.

NAD biosynthesis, aspartate => quinolinate => NAD (module M00115, complete in this genome):
(1) L-Aspartate <=> Iminoaspartate. L-Aspartate + Oxygen <=> Iminoaspartate + Hydrogen peroxide (R00481, EC 1.4.3.16). Catalysed by L-aspartate oxidase: nadB (QNI29_20220).
(2) Iminoaspartate <=> Quinolinate. Quinolinate + 2 H2O + Orthophosphate <=> Iminoaspartate + Glycerone phosphate (R04292, EC 2.5.1.72). Catalysed by quinolinate synthase: nadA (QNI29_20230).
(3) Quinolinate <=> Nicotinate D-ribonucleotide. Nicotinate D-ribonucleotide + Diphosphate + CO2 <=> Quinolinate + 5-Phospho-alpha-D-ribose 1-diphosphate (R03348, EC 2.4.2.19). Catalysed by nicotinate-nucleotide pyrophosphorylase (carboxylating): nadC (QNI29_20225).
(4) Nicotinate D-ribonucleotide <=> Deamino-NAD+. ATP + Nicotinate D-ribonucleotide <=> Diphosphate + Deamino-NAD+ (R03005, EC 2.7.7.18). Catalysed by nicotinate-nucleotide adenylyltransferase: QNI29_14855.
(5) Deamino-NAD+ <=> NAD+. ATP + Deamino-NAD+ + Ammonia <=> AMP + Diphosphate + NAD+ (R00189, EC 6.3.1.5). Catalysed by NAD+ synthase: nadE (QNI29_15180), nadE (QNI29_16585).

Pantothenate biosynthesis, valine/L-aspartate => pantothenate (module M00119, complete in this genome):
(1) L-Valine <=> 3-Methyl-2-oxobutanoic acid. Reaction R01214 (ilvE), as in step 5 of module M00019.
(2) 3-Methyl-2-oxobutanoic acid <=> 2-Dehydropantoate. 5,10-Methylenetetrahydrofolate + 3-Methyl-2-oxobutanoic acid + H2O <=> Tetrahydrofolate + 2-Dehydropantoate (R01226, EC 2.1.2.11). Catalysed by 3-methyl-2-oxobutanoate hydroxymethyltransferase: panB (QNI29_11415).
(3) 2-Dehydropantoate <=> (R)-Pantoate. (R)-Pantoate + NADP+ <=> 2-Dehydropantoate + NADPH + H+ (R02472, EC 1.1.1.169). Catalysed by 2-dehydropantoate 2-reductase: QNI29_09450.
(4) New starting compound: L-Aspartate <=> beta-Alanine. L-Aspartate <=> beta-Alanine + CO2 (R00489, EC 4.1.1.11). Catalysed by aspartate 1-decarboxylase: QNI29_11405.
(5) (R)-Pantoate + beta-Alanine <=> Pantothenate. ATP + (R)-Pantoate + beta-Alanine <=> AMP + Diphosphate + Pantothenate (R02473, EC 6.3.2.1). Catalysed by pantoate--beta-alanine ligase: panC (QNI29_11410).

Pentose phosphate pathway, non-oxidative phase, fructose-6P => ribose-5P (module M00007, complete in this genome):
(1) D-Fructose 6-phosphate + D-Glyceraldehyde 3-phosphate <=> D-Erythrose 4-phosphate + D-Xylulose 5-phosphate (R01067, EC 2.2.1.1). Catalysed by transketolase: tkt (QNI29_10460).
(2) D-Erythrose 4-phosphate + D-Fructose 6-phosphate <=> Sedoheptulose 7-phosphate + D-Glyceraldehyde 3-phosphate. Sedoheptulose 7-phosphate + D-Glyceraldehyde 3-phosphate <=> D-Erythrose 4-phosphate + D-Fructose 6-phosphate (R08575, EC 2.2.1.2). Catalysed by transaldolase: fsa (QNI29_19580).
(3) Sedoheptulose 7-phosphate + D-Glyceraldehyde 3-phosphate <=> D-Ribose 5-phosphate + D-Xylulose 5-phosphate (R01641, EC 2.2.1.1). Catalysed by transketolase: tkt.
(4) D-Xylulose 5-phosphate <=> D-Ribulose 5-phosphate. D-Ribulose 5-phosphate <=> D-Xylulose 5-phosphate (R01529, EC 5.1.3.1). Catalysed by ribulose-phosphate 3-epimerase: rpe (QNI29_09735).
(5) D-Ribulose 5-phosphate <=> D-Ribose 5-phosphate. D-Ribose 5-phosphate <=> D-Ribulose 5-phosphate (R01056, EC 5.3.1.6). Catalysed by ribose 5-phosphate isomerase A: rpiA (QNI29_08175); ribose 5-phosphate isomerase B: rpiB (QNI29_19480).

Coenzyme A biosynthesis, pantothenate => CoA (module M00120, complete in this genome):
(1) Pantothenate <=> D-4'-Phosphopantothenate. ATP + Pantothenate <=> ADP + D-4'-Phosphopantothenate (R03018, EC 2.7.1.33). Catalysed by type I pantothenate kinase: coaA (QNI29_17525).
